One subsystem of Path2Models BMID000000140673, a genome-scale metabolic model of Clostridium botulinum (strain Eklund 17B / Type B): 1 reaction and 5 genes.
The model assigns no subsystems; reactions are grouped by the KEGG pathway of their KEGG reaction, so a group may be only a fragment of its pathway. Arrows are two-way because the pipeline did not curate directions.

1. sedoheptulose-7-phosphate:D-glyceraldehyde-3-phosphate glycolaldehydetransferase, EC 2.2.1.-, 2.2.1.1
   sedoheptulose 7-phosphate(2-) + 1-deoxy-1-imino-D-erythrose 4-phosphate <-> 3-amino-3-deoxy-D-fructose 6-phosphate + D-ribose 5-phosphate  (intracellular)
   Genes: CLL_A1583 or CLL_A3355 or CLL_A3356 or CLL_A3528 or CLL_A3529

Subsystem: Biosynthesis of ansamycins